Pentose and glucuronate interconversions in Butyricimonas virosa DSM 23226
Subsystem of AGORA 1.03 Butyricimonas virosa DSM 23226, a genome-scale metabolic model of Butyricimonas virosa DSM 23226. It holds 6 reactions and 12 genes.

1. arabinose-5-phosphate isomerase (A5PISO), EC 5.3.1.13
   D-ribulose 5-phosphate(2-) <-> D-Arabinose 5-phosphate  (cytosol)
   Genes: g.207074.CDS.2411

2. L-arabinitol:NADP oxidoreductase (ABTOXy)
   L-arabinitol + NADP+ <-> L-arabinose + H+ + NADPH  (cytosol)
   Genes: g.207074.CDS.2902

3. L-arabinose isomerase (ARAI), EC 5.3.1.4, 5.3.1.5
   L-arabinose <-> L-Ribulose  (cytosol)
   Genes: g.207074.CDS.2512

4. L-ribulose-5-phosphate 3-epimerase (RB5PE)
   L-Ribulose 5-phosphate <-> L-Xylulose 5-phosphate  (cytosol)
   Genes: g.207074.CDS.157

5. UDPglucoseNAD+ oxidoreductase (UDPGDr)
   H2O + 2 NAD+ + UDPglucose <-> 3 H+ + 2 NADH + UDP-D-glucuronate  (cytosol)
   Genes: g.207074.CDS.2260 or g.207074.CDS.573 or g.207074.CDS.2049 or g.207074.CDS.3902 or g.207074.CDS.2743 or g.207074.CDS.2178 or g.207074.CDS.3531

6. xylose isomerase (XYLI1), EC 5.3.1.5
   aldehydo-D-xylose <-> D-xylulose  (cytosol)
   Genes: g.207074.CDS.662

Genes: g.207074.CDS.2411, g.207074.CDS.2902, g.207074.CDS.2512, g.207074.CDS.157, g.207074.CDS.2260, g.207074.CDS.573, g.207074.CDS.2049, g.207074.CDS.3902, g.207074.CDS.2743, g.207074.CDS.2178, g.207074.CDS.3531, g.207074.CDS.662